Calvin-Benson-Bassham cycle in an organism or community that the file does not name
Subsystem of MAG4 (Sahak212/metabolic_models), a genome-scale metabolic model of an organism or community that the file does not name. It holds 13 reactions and 7 genes.

reaction | equation | compartment | EC | gene rule | PMID
rxn00549_c0: D-Fructose-1,6-bisphosphate 1-phosphohydrolase | H2O + D-fructose-1,6-bisphosphate => Phosphate + D-fructose-6-phosphate | cytosol | 3.1.3.11 | contig_2_703821_702883 | -
rxn00786_c0: D-fructose-1,6-bisphosphate D-glyceraldehyde-3-phosphate-lyase (glycerone-phosphate-forming) | D-fructose-1,6-bisphosphate <=> Glycerone-phosphate + Glyceraldehyde3-phosphate | cytosol | 4.1.2.13, 4.1.2.7 | contig_4_1482971_1482120 | -
rxn00747_c0: D-glyceraldehyde-3-phosphate aldose-ketose-isomerase | Glyceraldehyde3-phosphate <=> Glycerone-phosphate | cytosol | 5.3.1.1 | contig_4_1350905_1350165 | -
rxn01334_c0: Sedoheptulose 1,7-bisphosphate D-glyceraldehyde-3-phosphate-lyase | Sedoheptulose 1,7-bisphosphate <=> Glycerone-phosphate + D-Erythrose4-phosphate | cytosol | 4.1.2.13, 4.1.2.7 | contig_4_1482971_1482120 | -
rxn01870_c0: D-Fructose 1-phosphate D-glyceraldehyde-3-phosphate-lyase | D-fructose-1-phosphate <=> Glycerone-phosphate + D-Glyceraldehyde | cytosol | 4.1.2.13, 4.1.2.7 | contig_4_1482971_1482120 | -
rxn15116_c0: beta-D-fructose-1,6-bisphosphate D-glyceraldehyde-3-phosphate-lyase (glycerone-phosphate-forming) | 1,6-di-O-phosphonato-beta-D-fructofuranose <=> Glycerone-phosphate + Glyceraldehyde3-phosphate | cytosol | 4.1.2.13, 4.1.2.7 | contig_4_1482971_1482120 | -
rxn01100_c0: ATP:3-phospho-D-glycerate 1-phosphotransferase | ATP + 3-Phosphoglycerate <=> ADP + 1,3-Bisphospho-D-glycerate | cytosol | 2.7.2.3 | contig_4_1352415_1351231 | -
rxn00782_c0: D-Glyceraldehyde-3-phosphate:NADP+ oxidoreductase(phosphorylating) | H+ + NADPH + 1,3-Bisphospho-D-glycerate => Phosphate + NADP + Glyceraldehyde3-phosphate | cytosol | 1.2.1.13 | contig_3_16786_17793 or contig_4_1353583_1352564 | -
rxn01116_c0: D-Ribulose-5-phosphate 3-epimerase | D-Ribulose5-phosphate <=> D-Xylulose5-phosphate | cytosol | 5.1.3.1 | contig_4_46277_45636 | -
rxn01345_c0: Sedoheptulose 1,7-bisphosphate 1-phosphohydrolase | H2O + Sedoheptulose 1,7-bisphosphate => Phosphate + Sedoheptulose7-phosphate | cytosol | 3.1.3.37 | contig_2_703821_702883 | -
rxn15494_c0: beta-D-Fructose 1,6-bisphosphate 1-phosphohydrolase | H2O + 1,6-di-O-phosphonato-beta-D-fructofuranose => Phosphate + 6-O-phosphonato-beta-D-fructofuranose | cytosol | 3.1.3.11 | contig_2_703821_702883 | -
rxn33589_c0: Fructose-bisphosphatase | H2O + 1,6-di-O-phosphonato-beta-D-fructofuranose => Phosphate + D-fructose-6-phosphate | cytosol | 3.1.3.11 | contig_2_703821_702883 | -
rxn33862_c0: Ribulose Phosphate 3 Epimerase | L-ribulose-5-phosphate <=> L-Xylulose 5-phosphate | cytosol | 5.1.3.1 | contig_4_46277_45636 | -

Genes: contig_2_703821_702883, contig_4_1350905_1350165, contig_3_16786_17793, contig_4_1353583_1352564, contig_4_1482971_1482120, contig_4_1352415_1351231, contig_4_46277_45636